Phenylalanine metabolism in Acinetobacter baumannii ZWS1122
Subsystem of AGORA2 Acinetobacter baumannii ZWS1122, a genome-scale metabolic model of Acinetobacter baumannii ZWS1122, version 2.01. It holds 18 reactions and 25 genes.

1. 3-deoxy-D-arabino-heptulosonate 7-phosphate synthetase, EC 4.1.2.15
   D-Erythrose 4-phosphate + Water + Phosphoenolpyruvate → 2-Dehydro-3-deoxy-D-arabino-heptonate 7-phosphate + hydrogenphosphate  (cytosol)
   Genes: unknown genes and (B825_RS30045 or B825_RS28705)

2. 3-dehydroquinate synthase, EC 4.2.3.4
   2-Dehydro-3-deoxy-D-arabino-heptonate 7-phosphate → 3-Dehydroquinate + hydrogenphosphate  (cytosol)
   Genes: B825_RS35725

3. 3-dehydroquinate dehydratase, irreversible, EC 4.2.1.10
   3-Dehydroquinate → 3-Dehydroshikimate + Water  (cytosol)
   Genes: B825_RS29925 or B825_RS20270

4. 3-Dehydroshikimate hydro-lyase, EC 4.2.1.118
   3-Dehydroshikimate → Protocatechuate + Water  (cytosol)
   Genes: B825_RS29920

5. shikimate dehydrogenase, EC 1.1.1.25
   3-Dehydroshikimate + proton + Nicotinamide adenine dinucleotide phosphate - reduced ⇌ Nicotinamide adenine dinucleotide phosphate + Shikimate  (cytosol)
   Genes: B825_RS35340

6. shikimate kinase, EC 2.7.1.71
   ATP + Shikimate → ADP + proton + Shikimate 5-phosphate  (cytosol)
   Genes: 1223564.3.3323_1.peg

7. 3-phosphoshikimate 1-carboxyvinyltransferase, EC 2.5.1.19
   Phosphoenolpyruvate + Shikimate 5-phosphate ⇌ 5-O-(1-Carboxyvinyl)-3-phosphoshikimate + hydrogenphosphate  (cytosol)
   Genes: 1223564.3.2313_23_6.peg

8. chorismate synthase, EC 4.2.3.5
   5-O-(1-Carboxyvinyl)-3-phosphoshikimate → chorismate + hydrogenphosphate  (cytosol)
   Genes: 1223564.3.1947_9.peg

9. chorismate mutase, EC 5.4.99.5
   chorismate → Prephenate  (cytosol)
   Genes: 1223564.3.2314_10_13.peg

10. L-arogenate:2-oxoglutarate aminotransferase, EC 2.6.1.57
   L-Arogenate + Oxaloacetate ⇌ L-aspartate + Prephenate  (cytosol)
   Genes: 1223564.3.110_16.peg or 1223564.3.1669_21.peg or 1223564.3.1684_21.peg or 1223564.3.230_21.peg or 1223564.3.2333_21.peg or 1223564.3.275_21.peg or 1223564.3.3508_21.peg or 1223564.3.3574_21.peg or 1223564.3.760_20.peg

11. prephenate dehydratase, EC 4.2.1.51
   proton + Prephenate → Carbon dioxide + Water + keto-phenylpyruvate  (cytosol)
   Genes: 1223564.3.2314_10_13.peg

12. Phenylalanine Transaminase, EC 2.6.1.1, 2.6.1.42, 2.6.1.5, 2.6.1.57, 2.6.1.58, 2.6.1.9
   2-Oxoglutarate + L-phenylalanine ⇌ L-glutamate + keto-phenylpyruvate  (cytosol)
   Genes: 1223564.3.110_16.peg or 1223564.3.1669_21.peg or 1223564.3.1684_21.peg or 1223564.3.230_21.peg or 1223564.3.2333_21.peg or 1223564.3.275_21.peg or 1223564.3.3508_21.peg or 1223564.3.3574_21.peg or 1223564.3.760_20.peg

13. Phenylpyruvate:Oxygen Oxidoreductase (Hydroxylating, Decarboxylating), EC 1.13.11.27
   O2 + keto-phenylpyruvate → 2-Hydroxyphenylacetate + Carbon dioxide  (cytosol)
   Genes: B825_RS36865

14. Quinate:pyrroloquinoline-quinone 5-oxidoreductase, EC 1.1.99.25
   Pyrroloquinoline-quinone + Quinate → 3-Dehydroquinate + Reduced pyrroloquinoline-quinone  (cytosol)
   Genes: B825_RS23375 or B825_RS29910

15. Phenylacetaldehyde:NAD+ Oxidoreductase Phenylalanine Metabolism Styrene Degradation, EC 1.2.1.5
   Water + Nicotinamide adenine dinucleotide + phenylacetaldehyde → 2 proton + Nicotinamide adenine dinucleotide - reduced + phenylacetate  (cytosol)
   Genes: B825_RS29780

16. Phenylacetate Coenzyme A Ligase, EC 6.2.1.30
   ATP + Coenzyme A + phenylacetate → AMP + phenylacetyl-CoA(4-) + Diphosphate  (cytosol)
   Genes: B825_RS27020

17. predicted multicomponent oxygenase/reductase subunit for phenylacetic acid degradation, EC 1.14.13.149
   Water + O2 + phenylacetyl-CoA(4-) → cis-dihydrodiol derivative of phenylacetyl-CoA  (cytosol)

18. Beta-ketoadipyl-CoA thiolase, EC 2.3.1.16
   Coenzyme A + cis-dihydrodiol derivative of phenylacetyl-CoA + Water → Acetyl-CoA + 3-hydroxyadipyl-CoA  (cytosol)